One subsystem of Bordetella_SEED_model (SystemsBioinformatics/pub-data), a genome-scale metabolic model of an organism or community that the file does not name: 4 reactions and 1 gene.
The model file names no subsystems; reactions are grouped by the subsystem or pathway that their identifiers have in BiGG, VMH, KEGG or MetaCyc, so a group may be only a fragment of its pathway.

1. sinapoyl aldehyde NAD oxidoreductase, EC 1.2.1.68
   H2O + NAD + Sinapaldehyde <-> 2 H+ + NADH + Sinapate  (cytosol_0)
   Genes: BP0677
   Note: PROTEIN_ASSOCIATION:BP0677

2. sinapoyl aldehyde NADP oxidoreductase, EC 1.2.1.68
   H2O + NADP + Sinapaldehyde <-> 2 H+ + NADPH + Sinapate  (cytosol_0)
   Genes: BP0677
   Note: PROTEIN_ASSOCIATION:BP0677

3. Coniferyl aldehyde NAD oxidoreductase, EC 1.2.1.68
   H2O + NAD + Ferulaldehyde <-> 2 H+ + NADH + Ferulate  (cytosol_0)
   Genes: BP0677
   Note: PROTEIN_ASSOCIATION:BP0677

4. Coniferyl aldehyde NADP oxidoreductase, EC 1.2.1.68
   H2O + NADP + Ferulaldehyde <-> 2 H+ + NADPH + Ferulate  (cytosol_0)
   Genes: BP0677
   Note: PROTEIN_ASSOCIATION:BP0677

Subsystem: Phenylpropanoid biosynthesis